Ascorbate and aldarate metabolism - Alcanivorax sp. NBRC 101098
KEGG pathway aln00053
Organism: Alcanivorax sp. NBRC 101098 (Prokaryotes > Bacteria > other Gammaproteobacteria > Alcanivorax)
The steps and any description are KEGG's general ones. This genome's genes are matched to them by orthology.
Class: Metabolism > Carbohydrate metabolism

Reactions:
* UDP-glucose => UDP-glucuronate. UDP-glucose + H2O + 2 NAD+ <=> UDP-glucuronate + 2 NADH + 2 H+ (R00286, EC 1.1.1.22). Catalysed by UDPglucose 6-dehydrogenase: AS19_09940, AS19_09970.
* D-Glucuronate <=> L-Gulonate. L-Gulonate + NADP+ <=> D-Glucuronate + NADPH + H+ (R01481, EC 1.1.1.2). Catalysed by alcohol dehydrogenase (NADP+): AS19_24740.
* D-Glucuronolactone <=> D-Glucarate. D-Glucuronolactone + NAD+ + 2 H2O <=> D-Glucarate + NADH + H+ (R02957, EC 1.2.1.3). Catalysed by aldehyde dehydrogenase (NAD+): AS19_10240, AS19_27660.
* 2,5-Dioxopentanoate <=> 2-Oxoglutarate. 2,5-Dioxopentanoate + NADP+ + H2O <=> 2-Oxoglutarate + NADPH + H+ (R00264, EC 1.2.1.3). Catalysed by aldehyde dehydrogenase (NAD+): AS19_10240, AS19_27660.
